Phosphatidylethanolamine Biosynthesis PE(20:3(8Z,11Z,14Z)/22:2(13Z,16Z)) (SMP0015541, PW016413)

Organism: Homo sapiens
Category: Metabolic

Description
Phosphatidylethanolamines (PE) are a class of phospholipids that incorporate a phosphoric acid headgroup into a diacylglycerol backbone. They are the second most abundant phospholipid in eukaryotic cell membranes, and contrary to phosphatidylcholine, it is concentrated with phosphatidylserine in the cell membrane's inner leaflet. In Homo sapiens, there exist two phosphatidylethanolamine biosynthesis pathways. In the visualization, all enzymes that are dark green in colour are membrane-localized. The first pathway synthesizes phosphatidylethanolamine from ethanolamine via the Kennedy pathway. First, the cytosol-localized enzyme choline/ethanolamine kinase catalyzes the conversion of choline into phosphocholine. Second, choline-phosphate cytidylyltransferase, localized to the endoplasmic reticulum membrane, catalyzes the conversion of phosphocholine to CDP-choline. Last, choline/ethanolaminephosphotransferase catalyzes phosphatidylcholine biosynthesis from CDP-choline. It requires either magnesium or manganese ions as cofactors. Phosphatidylethanolamine is also synthesized from phosphatidylserine at the mitochondrial inner membrane by phosphatidylserine decarboxylase. Phosphatidylserine, itself, is synthesized using a base-exchange reaction with phosphatidylcholine. This reaction is catalyzed by phosphatidylserine synthase which is located in the endoplasmic reticulum membrane.

Reactions and transport
1. PC(20:3(8Z,11Z,14Z)/22:2(13Z,16Z)) + L-Serine => Choline + PS(20:3(8Z,11Z,14Z)/22:2(13Z,16Z)); catalyst: Phosphatidylserine synthase 1 (PTDSS1); EC 2.7.8.-
2. PS(20:3(8Z,11Z,14Z)/22:2(13Z,16Z)) => Carbon dioxide + PE(20:3(8Z,11Z,14Z)/22:2(13Z,16Z)); catalyst: Phosphatidylserine decarboxylase proenzyme (PISD)
3. Ethanolamine + Adenosine triphosphate => Adenosine diphosphate + Hydrogen Ion + O-Phosphoethanolamine; catalyst: Choline kinase alpha (CHKA); EC 2.7.1.82
4. Cytidine triphosphate + O-Phosphoethanolamine => CDP-Ethanolamine + Pyrophosphate; catalyst: Ethanolamine-phosphate cytidylyltransferase (PCYT2); EC 2.7.7.14
5. CDP-Ethanolamine + DG(20:3(8Z,11Z,14Z)/22:2(13Z,16Z)/0:0) => Cytidine monophosphate + PE(20:3(8Z,11Z,14Z)/22:2(13Z,16Z)); catalyst: Choline/ethanolaminephosphotransferase 1 (CEPT1)

Linked pathways
Phosphatidylcholine Biosynthesis via PC(20:3(8Z,11Z,14Z)/22:2(13Z,16Z))

Proteins
Phosphatidylserine synthase 1 (PTDSS1, P48651); Phosphatidylserine decarboxylase proenzyme (PISD, Q9UG56); Ethanolamine-phosphate cytidylyltransferase (PCYT2, Q99447); Choline/ethanolaminephosphotransferase 1 (CEPT1, Q9Y6K0); Choline kinase alpha (CHKA, P35790)

Metabolites
Adenosine diphosphate; Adenosine triphosphate; CDP-Ethanolamine; Carbon dioxide; Choline; Cytidine monophosphate; Cytidine triphosphate; DG(20:3(8Z,11Z,14Z)/22:2(13Z,16Z)/0:0); Ethanolamine; Hydrogen Ion; L-Serine; O-Phosphoethanolamine; PC(20:3(8Z,11Z,14Z)/22:2(13Z,16Z)); PE(20:3(8Z,11Z,14Z)/22:2(13Z,16Z)); PS(20:3(8Z,11Z,14Z)/22:2(13Z,16Z)); Pyrophosphate

References
PMID 22791820, PMID 10893425, PMID 19915674, PMID 1618328, PMID 16554811, PMID 15489334, PMID 9083101, PMID 14702039